Base excision repair - Bacillus sp. BD59S
KEGG pathway babd03410
Organism: Bacillus sp. BD59S (Prokaryotes > Bacteria > Bacilli > Bacillus)
Derived from the reference map by orthology, which does not show that the pathway is active here.
Only part of this genome's gene assignments is listed here.
Class: Genetic Information Processing > Replication and repair

[Genes]
xth (EKQ63_19920): exodeoxyribonuclease III [K01142; EC 3.1.11.2]
ligA (EKQ63_03425): DNA ligase (NAD+) [K01972; EC 6.5.1.2]
polA (EKQ63_24400): DNA polymerase I [K02335; EC 2.7.7.7]
mutY (EKQ63_04275): A/G-specific adenine glycosylase [K03575; EC 3.2.2.31]
recJ (EKQ63_23580): single-stranded-DNA-specific exonuclease [K07462; EC 3.1.-.-]
mutM (EKQ63_24395): formamidopyrimidine-DNA glycosylase [K10563; EC 3.2.2.23, 4.2.99.18]
nth (EKQ63_09390): endonuclease III [K10773; EC 3.2.2.-, 4.2.99.18]
